AGORA2 Cutibacterium acnes HL013PA1: Aminosugar metabolism
Organism: Cutibacterium acnes HL013PA1
15 reactions and 23 genes.

1. Hexosaminidase (AHEXASE3), EC 3.2.1.52
   N,N-diacetylchitobiose + H2O ⇌ 2 N-acetyl-D-glucosamine  (cytosol)
   Genes: HMPREF9567_RS10920 or HMPREF9567_RS01880 or HMPREF9567_RS02665 or WP_002544129.1
   MetaNetX MNXR5635

2. CDPglucose 4,6-hydro-lyase (CDPGHL), EC 4.2.1.45
   CDPglucose → CDP-4-dehydro-6-deoxy-D-glucose + H2O  (cytosol)
   Genes: HMPREF9567_RS10915 or WP_032500051.1
   MetaNetX MNXR15051

3. UDPglucosamine 4-epimerase (G4E)
   UDP-glucosamine ⇌ UDP-galactosamine  (cytosol)
   Genes: HMPREF9567_RS08600

4. UDP-N-Acetylglucosamine Diphosphorylase (UAGDP), EC 2.7.7.23
   N-Acetyl-D-glucosamine 1-phosphate + H+ + UTP → Diphosphate + UDP-N-acetyl-alpha-D-glucosamine(2-)  (cytosol)
   Genes: 765069.3.1305_5_4.peg or 765069.3.61_5_4.peg
   MetaNetX MNXR105033

5. UDP-N-acetylglucosamine 2-epimerase (UAG2E), EC 5.1.3.14
   UDP-N-acetyl-alpha-D-glucosamine(2-) ⇌ UDP-N-acetyl-D-mannosamine  (cytosol)
   Genes: HMPREF9567_RS09010
   MetaNetX MNXR55976

6. beta-1,4-N-acetylmannosaminyltransferase (UACMAMAT), EC 2.4.1.187
   UDP-N-acetyl-D-mannosamine + Undecaprenyl diphospho N-acetyl-glucosamine ⇌ N-Acetyl-beta-D-mannosaminyl-1,4-N-acetyl-D- glucosaminyldiphosphoundecaprenol + H+ + UDP  (cytosol)
   MetaNetX MNXR71097

7. UDP-N-acetyl-D-glucosamine 2-epimerase (Hydrolysis) (UAG2EMA), EC 3.2.1.183, 5.1.3.14, 5.1.3.7
   H2O + UDP-N-acetyl-alpha-D-glucosamine(2-) ⇌ N-acetyl-D-mannosamine + H+ + UDP  (cytosol)
   Genes: HMPREF9567_RS09010
   KEGG R00414; MetaNetX MNXR105025

8. N-Acetyl-D-Mannosamine Kinase (AMANK), EC 2.7.1.60
   N-acetyl-D-mannosamine + ATP → N-acetyl-D-mannosamine 6-phosphate(2-) + ADP + H+  (cytosol)
   Genes: HMPREF9567_RS08685
   Rhea 25256; KEGG R02705; MetaNetX MNXR95805

9. N-acetylmannosamine 6-phosphate epimerase (AMANAPEr), EC 5.1.3.9
   N-acetyl-D-mannosamine 6-phosphate(2-) ⇌ N-acetyl-D-glucosamine 6-phosphate(2-)  (cytosol)
   Genes: HMPREF9567_RS09665 or HMPREF9567_RS03355 or WP_002518076.1 or WP_002517172.1
   MetaNetX MNXR81674

10. N-Acetylglucosamine-6-Phosphate Deacetylase (AGDC), EC 3.5.1.25
   N-acetyl-D-glucosamine 6-phosphate(2-) + H2O → Acetate + D-Glucosamine 6-phosphate  (cytosol)
   Genes: WP_002516723.1 or HMPREF9567_RS10510
   Rhea 22939; KEGG R02059; MetaNetX MNXR95528

11. Glucosamine-6-Phosphate Deaminase (G6PDA), EC 3.5.99.6
   D-Glucosamine 6-phosphate + H2O → D-Fructose 6-phosphate + Ammonium  (cytosol)
   Genes: HMPREF9567_RS10470 or WP_002524734.1
   Rhea 12175; KEGG R00765; MetaNetX MNXR99905

12. Glutamine-Fructose-6-Phosphate Transaminase (GF6PTA), EC 2.6.1.16
   D-Fructose 6-phosphate + L-glutamine → D-Glucosamine 6-phosphate + L-glutamate  (cytosol)
   Genes: 765069.3.2300.peg
   MetaNetX MNXR100107

13. N-Acetyl-D-mannosamine 6-phosphate hydrolase (AMAPH)
   N-acetyl-D-mannosamine + phosphate ⇌ N-acetyl-D-mannosamine 6-phosphate(2-) + H2O  (cytosol)
   Genes: WP_032500099.1

14. UDP-N-Acetylglucosamine 4-Epimerase (UAG4E), EC 5.1.3.7
   UDP-N-acetyl-alpha-D-glucosamine(2-) ⇌ UDP-N-acetyl-D-galactosamine(2-)  (cytosol)
   Genes: HMPREF9567_RS08600
   MetaNetX MNXR55978

15. UDP-N-acetylglucosamine 1-carboxyvinyltransferase (EC 2.5.1.7) (UAGCVT_r)
   Phosphoenolpyruvate + UDP-N-acetyl-alpha-D-glucosamine(2-) ⇌ phosphate + UDP-N-acetyl-3-O-(1-carboxyvinyl)-D-glucosamine  (cytosol)
   Genes: HMPREF9567_RS06590 or WP_002517919.1
   MetaNetX MNXR55980